One subsystem of Path2Models BMID000000140619, a genome-scale metabolic model of Bacillus cereus F837/76: 4 reactions and 14 genes.
The model assigns no subsystems; reactions are grouped by the KEGG pathway of their KEGG reaction, so a group may be only a fragment of its pathway. Arrows are two-way because the pipeline did not curate directions.

1. D-alanine:D-alanine ligase (ADP-forming), EC 6.3.2.4
   H(+) + D-alanyl-D-alanine + ADP + phosphate ⇌ 2 D-alanine zwitterion + ATP  (intracellular)
   Genes: bcf_01370 or MetaCyc_GHGC_274_MONOMER

2. D-Alanine:2-oxoglutarate aminotransferase, EC 2.6.1.21
   pyruvate + D-glutamate ⇌ D-alanine zwitterion + 2-oxoglutarate  (intracellular)
   Genes: bcf_11310 or bcf_26215 or MetaCyc_GHGC_2262_MONOMER or MetaCyc_GHGC_5243_MONOMER

3. alanine racemase, EC 5.1.1.1
   D-alanine zwitterion ⇌ L-alanine zwitterion  (intracellular)
   Genes: bcf_01405 or bcf_10245 or MetaCyc_GHGC_281_MONOMER or MetaCyc_GHGC_2049_MONOMER

4. D-Alanine:poly(ribitol phosphate) ligase (AMP-forming), EC 6.1.1.13
   H(+) + diphosphate(3-) + AMP + O-D-alanyl-poly(ribitol phosphate) ⇌ D-alanine zwitterion + poly(ribitol phosphate) + ATP  (intracellular)
   Genes: bcf_06935 or bcf_06945 or MetaCyc_GHGC_1387_MONOMER or MetaCyc_GHGC_1389_MONOMER

Subsystem: D-Alanine metabolism